A KEGG organism pathway
Organism: Cryptococcus deuterogattii (Eukaryotes > Fungi > Basidiomycetes > Tremellomycetes)
Projected from a reference pathway through KEGG orthologs, so not all of it need apply to this organism.

[Reaction sequence 1]
(1) Palmitoyl-CoA => trans-Hexadec-2-enoyl-CoA. Palmitoyl-CoA + FAD <=> trans-Hexadec-2-enoyl-CoA + FADH2 (R01279, EC 1.3.3.6, 1.3.8.7). Catalysed by acyl-CoA oxidase: CNBG_2052; acyl-CoA dehydrogenase: CNBG_0969, CNBG_3216.
(2) trans-Hexadec-2-enoyl-CoA <=> (S)-3-Hydroxyhexadecanoyl-CoA. (S)-3-Hydroxyhexadecanoyl-CoA <=> trans-Hexadec-2-enoyl-CoA + H2O (R04738, EC 4.2.1.17). Catalysed by enoyl-CoA hydratase: CNBG_2539.
(3) (S)-3-Hydroxyhexadecanoyl-CoA <=> 3-Oxopalmitoyl-CoA. (S)-3-Hydroxyhexadecanoyl-CoA + NAD+ <=> 3-Oxopalmitoyl-CoA + NADH + H+ (R04737, EC 1.1.1.35). Catalysed by 3-hydroxyacyl-CoA dehydrogenase: CNBG_2744, CNBG_3397.
(4) 3-Oxopalmitoyl-CoA <=> Tetradecanoyl-CoA + Acetyl-CoA. Tetradecanoyl-CoA + Acetyl-CoA <=> CoA + 3-Oxopalmitoyl-CoA (R03991, EC 2.3.1.16). Catalysed by acetyl-CoA acyltransferase 2: CNBG_1392; acetyl-CoA acyltransferase 1: CNBG_1423.
(5) Tetradecanoyl-CoA => trans-Tetradec-2-enoyl-CoA. Tetradecanoyl-CoA + FAD <=> trans-Tetradec-2-enoyl-CoA + FADH2 (R03990, EC 1.3.3.6, 1.3.8.7). Catalysed by acyl-CoA oxidase: CNBG_2052; acyl-CoA dehydrogenase: CNBG_0969, CNBG_3216.
(6) trans-Tetradec-2-enoyl-CoA <=> (S)-3-Hydroxytetradecanoyl-CoA. (S)-3-Hydroxytetradecanoyl-CoA <=> trans-Tetradec-2-enoyl-CoA + H2O (R04740, EC 4.2.1.17). Catalysed by enoyl-CoA hydratase: CNBG_2539.
(7) (S)-3-Hydroxytetradecanoyl-CoA <=> 3-Oxotetradecanoyl-CoA. (S)-3-Hydroxytetradecanoyl-CoA + NAD+ <=> 3-Oxotetradecanoyl-CoA + NADH (R04739, EC 1.1.1.35). Catalysed by 3-hydroxyacyl-CoA dehydrogenase: CNBG_2744, CNBG_3397.
(8) 3-Oxotetradecanoyl-CoA <=> Lauroyl-CoA + Acetyl-CoA. Lauroyl-CoA + Acetyl-CoA <=> CoA + 3-Oxotetradecanoyl-CoA (R03858, EC 2.3.1.16). Catalysed by acetyl-CoA acyltransferase 2: CNBG_1392; acetyl-CoA acyltransferase 1: CNBG_1423.
(9) Lauroyl-CoA => 2-trans-Dodecenoyl-CoA. Lauroyl-CoA + FAD <=> 2-trans-Dodecenoyl-CoA + FADH2 (R03857, EC 1.3.3.6, 1.3.8.7). Catalysed by acyl-CoA oxidase: CNBG_2052; acyl-CoA dehydrogenase: CNBG_0969, CNBG_3216.
(10) 2-trans-Dodecenoyl-CoA <=> (S)-3-Hydroxydodecanoyl-CoA. (S)-3-Hydroxydodecanoyl-CoA <=> 2-trans-Dodecenoyl-CoA + H2O (R04170, EC 4.2.1.17). Catalysed by enoyl-CoA hydratase: CNBG_2539.
(11) (S)-3-Hydroxydodecanoyl-CoA <=> 3-Oxododecanoyl-CoA. (S)-3-Hydroxydodecanoyl-CoA + NAD+ <=> 3-Oxododecanoyl-CoA + NADH + H+ (R04741, EC 1.1.1.35). Catalysed by 3-hydroxyacyl-CoA dehydrogenase: CNBG_2744, CNBG_3397.
(12) 3-Oxododecanoyl-CoA <=> Decanoyl-CoA + Acetyl-CoA. Decanoyl-CoA + Acetyl-CoA <=> CoA + 3-Oxododecanoyl-CoA (R04742, EC 2.3.1.16). Catalysed by acetyl-CoA acyltransferase 2: CNBG_1392; acetyl-CoA acyltransferase 1: CNBG_1423.
(13) Decanoyl-CoA => trans-Dec-2-enoyl-CoA. Decanoyl-CoA + FAD <=> trans-Dec-2-enoyl-CoA + FADH2 (R04754, EC 1.3.3.6, 1.3.8.7). Catalysed by acyl-CoA oxidase: CNBG_2052; acyl-CoA dehydrogenase: CNBG_0969, CNBG_3216.
(14) trans-Dec-2-enoyl-CoA <=> (S)-Hydroxydecanoyl-CoA. (S)-Hydroxydecanoyl-CoA <=> trans-Dec-2-enoyl-CoA + H2O (R04744, EC 4.2.1.17). Catalysed by enoyl-CoA hydratase: CNBG_2539.
(15) (S)-Hydroxydecanoyl-CoA <=> 3-Oxodecanoyl-CoA. (S)-Hydroxydecanoyl-CoA + NAD+ <=> 3-Oxodecanoyl-CoA + NADH + H+ (R04743, EC 1.1.1.35). Catalysed by 3-hydroxyacyl-CoA dehydrogenase: CNBG_2744, CNBG_3397.
(16) 3-Oxodecanoyl-CoA <=> Octanoyl-CoA + Acetyl-CoA. Octanoyl-CoA + Acetyl-CoA <=> CoA + 3-Oxodecanoyl-CoA (R03778, EC 2.3.1.16). Catalysed by acetyl-CoA acyltransferase 2: CNBG_1392; acetyl-CoA acyltransferase 1: CNBG_1423.
(17) Octanoyl-CoA => trans-Oct-2-enoyl-CoA. Octanoyl-CoA + FAD <=> trans-Oct-2-enoyl-CoA + FADH2 (R03777, EC 1.3.3.6, 1.3.8.7). Catalysed by acyl-CoA oxidase: CNBG_2052; acyl-CoA dehydrogenase: CNBG_0969, CNBG_3216.
(18) trans-Oct-2-enoyl-CoA <=> (S)-3-Hydroxyoctanoyl-CoA. (S)-3-Hydroxyoctanoyl-CoA <=> trans-Oct-2-enoyl-CoA + H2O (R04746, EC 4.2.1.17). Catalysed by enoyl-CoA hydratase: CNBG_2539.
(19) (S)-3-Hydroxyoctanoyl-CoA <=> 3-Oxooctanoyl-CoA. (S)-3-Hydroxyoctanoyl-CoA + NAD+ <=> 3-Oxooctanoyl-CoA + NADH + H+ (R04745, EC 1.1.1.35). Catalysed by 3-hydroxyacyl-CoA dehydrogenase: CNBG_2744, CNBG_3397.
(20) 3-Oxooctanoyl-CoA <=> Hexanoyl-CoA + Acetyl-CoA. Hexanoyl-CoA + Acetyl-CoA <=> CoA + 3-Oxooctanoyl-CoA (R04747, EC 2.3.1.16). Catalysed by acetyl-CoA acyltransferase 2: CNBG_1392; acetyl-CoA acyltransferase 1: CNBG_1423.
(21) Hexanoyl-CoA => trans-Hex-2-enoyl-CoA. Hexanoyl-CoA + FAD <=> trans-Hex-2-enoyl-CoA + FADH2 (R04751, EC 1.3.3.6, 1.3.8.5, 1.3.8.7). Catalysed by acyl-CoA oxidase: CNBG_2052; acyl-CoA dehydrogenase: CNBG_0969, CNBG_3216; short-chain 2-methylacyl-CoA dehydrogenase: CNBG_5029.
(22) trans-Hex-2-enoyl-CoA <=> (S)-Hydroxyhexanoyl-CoA. (S)-Hydroxyhexanoyl-CoA <=> trans-Hex-2-enoyl-CoA + H2O (R04749, EC 4.2.1.17). Catalysed by enoyl-CoA hydratase: CNBG_2539.
(23) (S)-Hydroxyhexanoyl-CoA <=> 3-Oxohexanoyl-CoA. (S)-Hydroxyhexanoyl-CoA + NAD+ <=> 3-Oxohexanoyl-CoA + NADH + H+ (R04748, EC 1.1.1.35). Catalysed by 3-hydroxyacyl-CoA dehydrogenase: CNBG_2744, CNBG_3397.
(24) 3-Oxohexanoyl-CoA <=> Butanoyl-CoA + Acetyl-CoA. Acetyl-CoA + Butanoyl-CoA <=> CoA + 3-Oxohexanoyl-CoA (R01177, EC 2.3.1.16, 2.3.1.9). Catalysed by acetyl-CoA C-acetyltransferase: CNBG_3562; acetyl-CoA acyltransferase 2: CNBG_1392; acetyl-CoA acyltransferase 1: CNBG_1423.
(25) Butanoyl-CoA <=> Crotonoyl-CoA. Butanoyl-CoA + FAD <=> FADH2 + Crotonoyl-CoA (R01175, EC 1.3.3.6, 1.3.8.7). Catalysed by acyl-CoA oxidase: CNBG_2052; acyl-CoA dehydrogenase: CNBG_0969, CNBG_3216; short-chain 2-methylacyl-CoA dehydrogenase: CNBG_5029.
(26) Crotonoyl-CoA <=> (S)-3-Hydroxybutanoyl-CoA. (S)-3-Hydroxybutanoyl-CoA <=> Crotonoyl-CoA + H2O (R03026, EC 4.2.1.17). Catalysed by enoyl-CoA hydratase: CNBG_2539.
(27) (S)-3-Hydroxybutanoyl-CoA <=> Acetoacetyl-CoA. (S)-3-Hydroxybutanoyl-CoA + NAD+ <=> Acetoacetyl-CoA + NADH + H+ (R01975, EC 1.1.1.35). Catalysed by 3-hydroxyacyl-CoA dehydrogenase: CNBG_2744, CNBG_3397.
(28) Acetoacetyl-CoA <=> Acetyl-CoA. 2 Acetyl-CoA <=> CoA + Acetoacetyl-CoA (R00238, EC 2.3.1.16, 2.3.1.9). Catalysed by acetyl-CoA C-acetyltransferase: CNBG_3562; acetyl-CoA acyltransferase 2: CNBG_1392; acetyl-CoA acyltransferase 1: CNBG_1423.

[Reaction sequence 2 (genes listed for only part of it)]
(1) (6Z,9Z,12Z,15Z,18Z,21Z)-Tetracosahexaenoyl-CoA => (2E,6Z,9Z,12Z,15Z,18Z,21Z)-Tetracosaheptaenoyl-CoA. (6Z,9Z,12Z,15Z,18Z,21Z)-Tetracosahexaenoyl-CoA + Oxygen <=> (2E,6Z,9Z,12Z,15Z,18Z,21Z)-Tetracosaheptaenoyl-CoA + Hydrogen peroxide (R07934, EC 1.3.3.6). Catalysed by acyl-CoA oxidase: CNBG_2052.
(2) (2E,6Z,9Z,12Z,15Z,18Z,21Z)-Tetracosaheptaenoyl-CoA => (3R,6Z,9Z,12Z,15Z,18Z,21Z)-3-Hydroxytetracosahexaenoyl-CoA. Reaction R07935. No gene is listed for this step.
(3) (3R,6Z,9Z,12Z,15Z,18Z,21Z)-3-Hydroxytetracosahexaenoyl-CoA => (6Z,9Z,12Z,15Z,18Z,21Z)-3-Oxotetracosahexaenoyl-CoA. Reaction R07936. No gene is listed for this step.
(4) (6Z,9Z,12Z,15Z,18Z,21Z)-3-Oxotetracosahexaenoyl-CoA => (4Z,7Z,10Z,13Z,16Z,19Z)-Docosahexaenoyl-CoA. (4Z,7Z,10Z,13Z,16Z,19Z)-Docosahexaenoyl-CoA + Acetyl-CoA <=> CoA + (6Z,9Z,12Z,15Z,18Z,21Z)-3-Oxotetracosahexaenoyl-CoA (R07937, EC 2.3.1.16). Catalysed by acetyl-CoA acyltransferase 1: CNBG_1423.
(5) New starting compound: (6Z,9Z,12Z,15Z,18Z)-Tetracosapentaenoyl-CoA => (2E,6Z,9Z,12Z,15Z,18Z)-Tetracosahexaenoyl-CoA. (6Z,9Z,12Z,15Z,18Z)-Tetracosapentaenoyl-CoA + Oxygen <=> (2E,6Z,9Z,12Z,15Z,18Z)-Tetracosahexaenoyl-CoA + Hydrogen peroxide (R07950, EC 1.3.3.6). Catalysed by acyl-CoA oxidase: CNBG_2052.
(6) (2E,6Z,9Z,12Z,15Z,18Z)-Tetracosahexaenoyl-CoA => (3R,6Z,9Z,12Z,15Z,18Z)-3-Hydroxytetracosapentaenoyl-CoA. Reaction R07951. No gene is listed for this step.
(7) (3R,6Z,9Z,12Z,15Z,18Z)-3-Hydroxytetracosapentaenoyl-CoA => (6Z,9Z,12Z,15Z,18Z)-3-Oxotetracosapentaenoyl-CoA. Reaction R07952. No gene is listed for this step.
(8) (6Z,9Z,12Z,15Z,18Z)-3-Oxotetracosapentaenoyl-CoA => (4Z,7Z,10Z,13Z,16Z)-Docosapentaenoyl-CoA. (4Z,7Z,10Z,13Z,16Z)-Docosapentaenoyl-CoA + Acetyl-CoA <=> CoA + (6Z,9Z,12Z,15Z,18Z)-3-Oxotetracosapentaenoyl-CoA (R07953, EC 2.3.1.16). Catalysed by acetyl-CoA acyltransferase 1: CNBG_1423.

[Further reactions]
* Acetyl-[acyl-carrier protein] + Malonyl-[acyl-carrier protein] => Acetoacetyl-[acp]. Acetyl-[acyl-carrier protein] + Malonyl-[acyl-carrier protein] <=> Acetoacetyl-[acp] + CO2 + Acyl-carrier protein (R04355, EC 2.3.1.86). Catalysed by fatty acid synthase subunit alpha, fungi type: CNBG_5248.
* Acetoacetyl-[acp] => (3R)-3-Hydroxybutanoyl-[acyl-carrier protein]. (3R)-3-Hydroxybutanoyl-[acyl-carrier protein] + NADP+ <=> Acetoacetyl-[acp] + NADPH + H+ (R04533, EC 2.3.1.86). Catalysed by fatty acid synthase subunit alpha, fungi type: CNBG_5248.
* Butyryl-[acp] + Malonyl-[acyl-carrier protein] => 3-Oxohexanoyl-[acp]. Butyryl-[acp] + Malonyl-[acyl-carrier protein] <=> 3-Oxohexanoyl-[acp] + CO2 + Acyl-carrier protein (R04952, EC 2.3.1.86). Catalysed by fatty acid synthase subunit alpha, fungi type: CNBG_5248.
* 3-Oxohexanoyl-[acp] => (3R)-3-Hydroxyhexanoyl-[acyl-carrier protein]. (3R)-3-Hydroxyhexanoyl-[acyl-carrier protein] + NADP+ <=> 3-Oxohexanoyl-[acp] + NADPH + H+ (R04953, EC 2.3.1.86). Catalysed by fatty acid synthase subunit alpha, fungi type: CNBG_5248.
* Hexanoyl-[acp] + Malonyl-[acyl-carrier protein] => 3-Oxooctanoyl-[acp]. Hexanoyl-[acp] + Malonyl-[acyl-carrier protein] <=> 3-Oxooctanoyl-[acp] + CO2 + Acyl-carrier protein (R04957, EC 2.3.1.86). Catalysed by fatty acid synthase subunit alpha, fungi type: CNBG_5248.
* 3-Oxooctanoyl-[acp] => (3R)-3-Hydroxyoctanoyl-[acyl-carrier protein]. (3R)-3-Hydroxyoctanoyl-[acyl-carrier protein] + NADP+ <=> 3-Oxooctanoyl-[acp] + NADPH + H+ (R04536, EC 2.3.1.86). Catalysed by fatty acid synthase subunit alpha, fungi type: CNBG_5248.
* Octanoyl-[acp] + Malonyl-[acyl-carrier protein] => 3-Oxodecanoyl-[acp]. Octanoyl-[acp] + Malonyl-[acyl-carrier protein] <=> 3-Oxodecanoyl-[acp] + CO2 + Acyl-carrier protein (R04960, EC 2.3.1.86). Catalysed by fatty acid synthase subunit alpha, fungi type: CNBG_5248.
* 3-Oxodecanoyl-[acp] => (3R)-3-Hydroxydecanoyl-[acyl-carrier protein]. (3R)-3-Hydroxydecanoyl-[acyl-carrier protein] + NADP+ <=> 3-Oxodecanoyl-[acp] + NADPH (R04534, EC 2.3.1.86). Catalysed by fatty acid synthase subunit alpha, fungi type: CNBG_5248.
* Decanoyl-[acp] + Malonyl-[acyl-carrier protein] => 3-Oxododecanoyl-[acp]. Decanoyl-[acp] + Malonyl-[acyl-carrier protein] <=> 3-Oxododecanoyl-[acp] + CO2 + Acyl-carrier protein (R04963, EC 2.3.1.86). Catalysed by fatty acid synthase subunit alpha, fungi type: CNBG_5248.
* 3-Oxododecanoyl-[acp] => (3R)-3-Hydroxydodecanoyl-[acyl-carrier protein]. (3R)-3-Hydroxydodecanoyl-[acyl-carrier protein] + NADP+ <=> 3-Oxododecanoyl-[acp] + NADPH + H+ (R04964, EC 2.3.1.86). Catalysed by fatty acid synthase subunit alpha, fungi type: CNBG_5248.
* Dodecanoyl-[acyl-carrier protein] + Malonyl-[acyl-carrier protein] => 3-Oxotetradecanoyl-[acp]. Dodecanoyl-[acyl-carrier protein] + Malonyl-[acyl-carrier protein] <=> 3-Oxotetradecanoyl-[acp] + CO2 + Acyl-carrier protein (R04726, EC 2.3.1.86). Catalysed by fatty acid synthase subunit alpha, fungi type: CNBG_5248.
* 3-Oxotetradecanoyl-[acp] => (3R)-3-Hydroxytetradecanoyl-[acyl-carrier protein]. (3R)-3-Hydroxytetradecanoyl-[acyl-carrier protein] + NADP+ <=> 3-Oxotetradecanoyl-[acp] + NADPH + H+ (R04566, EC 2.3.1.86). Catalysed by fatty acid synthase subunit alpha, fungi type: CNBG_5248.
* Tetradecanoyl-[acp] + Malonyl-[acyl-carrier protein] => 3-Oxohexadecanoyl-[acp]. Tetradecanoyl-[acp] + Malonyl-[acyl-carrier protein] <=> 3-Oxohexadecanoyl-[acp] + CO2 + Acyl-carrier protein (R04968, EC 2.3.1.86). Catalysed by fatty acid synthase subunit alpha, fungi type: CNBG_5248.
* 3-Oxohexadecanoyl-[acp] => (3R)-3-Hydroxypalmitoyl-[acyl-carrier protein]. (3R)-3-Hydroxypalmitoyl-[acyl-carrier protein] + NADP+ <=> 3-Oxohexadecanoyl-[acp] + NADPH + H+ (R04543, EC 2.3.1.86). Catalysed by fatty acid synthase subunit alpha, fungi type: CNBG_5248.
* Acetyl-CoA => Malonyl-CoA. ATP + Acetyl-CoA + HCO3- <=> ADP + Orthophosphate + Malonyl-CoA (R00742, EC 6.4.1.2). Catalysed by acetyl-CoA carboxylase / biotin carboxylase 1: CNBG_9175.
* Hexadecanoic acid => Palmitoyl-CoA. ATP + Hexadecanoic acid + CoA <=> AMP + Palmitoyl-CoA + Diphosphate (R01280, EC 6.2.1.3). Catalysed by long-chain-fatty-acid---CoA ligase: CNBG_2583, CNBG_3660.
* Palmitoyl-CoA => Hexadecanoic acid. Palmitoyl-CoA + H2O <=> CoA + Hexadecanoic acid (R01274, EC 3.1.2.22). Catalysed by palmitoyl-protein thioesterase: CNBG_0455.
* 3-Oxostearoyl-CoA => 3-Hydroxyoctadecanoyl-CoA. 3-Oxostearoyl-CoA + NADPH + H+ <=> 3-Hydroxyoctadecanoyl-CoA + NADP+ (R07759, EC 1.1.1.330). Catalysed by 17beta-estradiol 17-dehydrogenase / very-long-chain 3-oxoacyl-CoA reductase: CNBG_2580.
* 3-Hydroxyoctadecanoyl-CoA => (2E)-Octadecenoyl-CoA. 3-Hydroxyoctadecanoyl-CoA <=> (2E)-Octadecenoyl-CoA + H2O (R07760, EC 4.2.1.134). Catalysed by very-long-chain (3R)-3-hydroxyacyl-CoA dehydratase: CNBG_4186.
* (2E)-Octadecenoyl-CoA => Stearoyl-CoA. (2E)-Octadecenoyl-CoA + NADPH + H+ <=> Stearoyl-CoA + NADP+ (R07761, EC 1.3.1.93). Catalysed by very-long-chain enoyl-CoA reductase: CNBG_4079.
* Links Stearoyl-CoA and Oleoyl-CoA. Stearoyl-CoA + 2 Ferrocytochrome b5 + Oxygen + 2 H+ <=> Oleoyl-CoA + 2 Ferricytochrome b5 + 2 H2O (R02222, EC 1.14.19.1). Catalysed by stearoyl-CoA desaturase (Delta-9 desaturase): CNBG_0970.
* Links Oleoyl-CoA and Linoleoyl-CoA. Oleoyl-CoA + 2 Ferrocytochrome b5 + Oxygen + 2 H+ <=> Linoleoyl-CoA + 2 Ferricytochrome b5 + 2 H2O (R11043, EC 1.14.19.6). Catalysed by omega-6 fatty acid desaturase / acyl-lipid omega-6 desaturase (Delta-12 desaturase): CNBG_0718.

Name of this pathway: Fatty acid metabolism - Cryptococcus deuterogattii
KEGG pathway cdeu01212
Class: Pathway map

[Modules complete in this genome]
* beta-Oxidation, acyl-CoA synthesis (M00086)
* beta-Oxidation (M00087)
